380_genome (pavan-kumar-s/community_modelling): starch degradation II
Organism: an organism or community that the file does not name
9 reactions and 5 genes.

1. Amylomaltase (maltotriose) (rxn08126_c0), EC 2.4.1.25, 2.4.1.3
   Maltose + Amylotriose <=> D-Glucose + Maltotetraose  (cytosol)
   Genes: NODE_4_7839_5860 or NODE_5_307632_306157 or NODE_7_41845_43524

2. Amylomaltase (maltotetraose) (rxn08127_c0), EC 2.4.1.25, 2.4.1.3
   Maltose + Maltotetraose <=> D-Glucose + Maltopentaose  (cytosol)
   Genes: NODE_4_7839_5860 or NODE_5_307632_306157 or NODE_7_41845_43524

3. Amylomaltase (maltopentaose) (rxn08128_c0), EC 2.4.1.25, 2.4.1.3
   Maltose + Maltopentaose <=> D-Glucose + Maltohexaose  (cytosol)
   Genes: NODE_4_7839_5860 or NODE_5_307632_306157 or NODE_7_41845_43524

4. Amylomaltase (maltohexaose) (rxn08129_c0), EC 2.4.1.25, 2.4.1.3
   Maltose + Maltohexaose <=> D-Glucose + Maltoheptaose  (cytosol)
   Genes: NODE_4_7839_5860 or NODE_5_307632_306157 or NODE_7_41845_43524

5. alpha or beta glcosidase (acting on maltotridecaose) (rxn90034_c0), EC 3.2.1.1
   Maltotridecaose-e0 + 6 H2O => D-Glucose + 6 Maltose  (extracellular space)
   Genes: NODE_24_10156_8525

6. alpha or beta glcosidase (acting on maltooctaose) (rxn90035_c0), EC 3.2.1.1
   3 H2O + Maltooctaose-e0 => 4 Maltose  (extracellular space)
   Genes: NODE_24_10156_8525

7. alpha or beta glcosidase (acting on maltohexose) (rxn90036_c0), EC 3.2.1.1
   2 H2O + Maltohexaose-e0 => 3 Maltose  (extracellular space)
   Genes: NODE_24_10156_8525

8. alpha or beta glcosidase (acting on maltoundecaose) (rxn90037_c0), EC 3.2.1.1
   5 H2O + Maltoundecaose-e0 => D-Glucose + 5 Maltose  (extracellular space)
   Genes: NODE_24_10156_8525

9. debranching enzyme, glycogen α-1,6-glucanohydrolase (rxn90123_c0), EC 3.2.1.68
   H2O + Glycogen => Maltose + Amylotriose  (extracellular space)
   Genes: NODE_4_7542_5854